One subsystem of AGORA2 Lactobacillus plantarum subsp plantarum NC8, a genome-scale metabolic model of Lactobacillus plantarum subsp plantarum NC8, version 2.01: 11 reactions and 14 genes.
Reactions are grouped by the subsystem they have in other AGORA2 strains.

reaction | equation | compartment | EC | gene rule | PMID
NAD Kinase | ATP + NAD+ -> ADP + H+ + NADP+ | cytoplasm | 2.7.1.23 | NC8_RS12295 | -
NAD kinase (dTTP) | dTTP + NAD+ -> dTDP + H+ + NADP+ | cytoplasm | 2.7.1.23 | NC8_RS12295 | -
nicotinamide-nucleotide adenylyltransferase | ATP + H+ + NMN -> NAD+ + Diphosphate | cytoplasm | 2.7.7.1, 2.7.7.18 | NC8_RS09225 | -
NMN phosphatase | ADP + H+ + NMN -> ATP + N-Ribosylnicotinamide | cytoplasm | 3.1.3.2 | NC8_RS06545 or NC8_RS11240 | -
nicotinamidase | H2O + Nicotinamide -> Nicotinate + Ammonium | cytoplasm | 3.5.1.19 | NC8_RS13615 | -
NAPRTase | H+ + Nicotinate + 5-Phospho-alpha-D-ribose 1-diphosphate -> Nicotinate D-ribonucleotide + Diphosphate | cytoplasm | 2.4.2.11 | NC8_RS14230 or WP_003642549.1 or NC8_RS05310 or C7M33_RS08800 | -
Nicotinate-Nucleotide Adenylyltransferase | ATP + H+ + Nicotinate D-ribonucleotide -> Deamino-NAD+ + Diphosphate | cytoplasm | 2.7.7.1, 2.7.7.18 | 1036177.3.1882.peg | -
NAD synthase (nh3) | ATP + Deamino-NAD+ + Ammonium -> AMP + H+ + NAD+ + Diphosphate | cytoplasm | 6.3.1.5, 6.3.5.1 | 1036177.3.1093.peg | -
NAD Synthase (Glutamine-Hydrolysing) | ATP + Deamino-NAD+ + L-glutamine + H2O -> AMP + L-glutamate + H+ + NAD+ + Diphosphate | cytoplasm | 6.3.5.1 | purS | -
Nicotinate-nucleotide dimethylbenzimidazole phosphoribosyltransferase | 5,6-Dimethylbenzimidazole + Nicotinate D-ribonucleotide -> N1-(5-Phospho-alpha-D-ribosyl)-5,6-dimethylbenzimidazole + H+ + Nicotinate | cytoplasm | 2.4.2.21 | - | -
NADH peroxidase | Hydrogen peroxide + H+ + NADH -> 2 H2O + NAD+ | cytoplasm | - | WP_003642725.1 or WP_003640243.1 or WP_003642725.1 or WP_003640243.1 | -

Genes: NC8_RS12295, 1036177.3.1093.peg, purS, NC8_RS14230, WP_003642549.1, NC8_RS05310, C7M33_RS08800, NC8_RS09225, NC8_RS06545, NC8_RS11240, NC8_RS13615, 1036177.3.1882.peg, WP_003642725.1, WP_003640243.1

Subsystem: NAD metabolism